AGORA2 Enterococcus faecalis DS5: Citric acid cycle
Organism: Enterococcus faecalis DS5
5 reactions and 8 genes.

1. Citrate Lyase, EC 4.1.3.6
   Citrate => Acetate + Oxaloacetate  (cytosol)
   Genes: EFEG_RS09540 or EFEG_RS09545 or EFEG_RS09535

2. Malate Dehydrogenase, EC 1.1.1.299, 1.1.1.37
   L-malate + NAD+ <=> H+ + NADH + Oxaloacetate  (cytosol)
   Genes: 565643.5.1303_38.peg or 565643.5.361_38.peg

3. ITP oxaloacetate carboxy lyase adding ITP phosphoenolpyruvate forming, irreversible
   ITP(3-) + Oxaloacetate => CO2 + IDP(3-) + Phosphoenolpyruvate  (cytosol)
   Genes: EFEG_RS13880 or WP_002365039.1

4. fumarate reductase, EC 1.3.99.1
   Fumarate + Ubiquinol-8 => Ubiquinone-8 + Succinate  (cytosol)

5. succinate dehydrogenase, EC 1.3.5.2
   FAD + Succinate <=> FADH2 + Fumarate  (cytosol)
   Genes: EFEG_RS13420

Genes: EFEG_RS09540, EFEG_RS09545, EFEG_RS09535, 565643.5.1303_38.peg, 565643.5.361_38.peg, EFEG_RS13880, WP_002365039.1, EFEG_RS13420